One subsystem of Path2Models BMID000000142192, a genome-scale metabolic model of Shewanella baltica BA175: 1 reaction and 1 gene.
The model assigns no subsystems; reactions are grouped by the KEGG pathway of their KEGG reaction, so a group may be only a fragment of its pathway. Arrows are two-way because the pipeline did not curate directions.

- Dimethylallyl diphosphate + polynucleotide ⇌ diphosphate(3-) + tRNA containing 6-isopentenyladenosine in the intracellular. delta2-isopentenyl-diphosphate:tRNA isopentenyltransferase (EC 2.5.1.75, 2.5.1.8), encoded by Sbal175_3689.

Subsystem: Zeatin biosynthesis